# Microbial metabolism in diverse environments - Pseudoduganella flava (part 2 of 2)
KEGG pathway mfla01120
Organism: Pseudoduganella flava (Prokaryotes > Bacteria > Betaproteobacteria > Pseudoduganella)
The steps and any description are KEGG's general ones. This genome's genes are matched to them by orthology.

## Further reactions
* L-Glutamate <=> L-Glutamyl-tRNA(Glu). tRNA(Glu) + L-Glutamate + ATP <=> L-Glutamyl-tRNA(Glu) + Diphosphate + AMP (R05578, EC 6.1.1.17). Catalysed by glutamyl-tRNA synthetase: GO485_06385.
* L-Glutamyl-tRNA(Glu) <=> (S)-4-Amino-5-oxopentanoate. L-Glutamyl-tRNA(Glu) + NADPH + H+ <=> (S)-4-Amino-5-oxopentanoate + tRNA(Glu) + NADP+ (R04109, EC 1.2.1.70). Catalysed by glutamyl-tRNA reductase: GO485_16655.
* (S)-4-Amino-5-oxopentanoate <=> 5-Aminolevulinate. 5-Aminolevulinate <=> (S)-4-Amino-5-oxopentanoate (R02272, EC 5.4.3.8). Catalysed by glutamate-1-semialdehyde 2,1-aminomutase: hemL (GO485_11870).
* 5-Aminolevulinate <=> Porphobilinogen. 2 5-Aminolevulinate <=> Porphobilinogen + 2 H2O (R00036, EC 4.2.1.24). Catalysed by porphobilinogen synthase: hemB (GO485_18375).
* Porphobilinogen <=> Hydroxymethylbilane. 4 Porphobilinogen + H2O <=> Hydroxymethylbilane + 4 Ammonia (R00084, EC 2.5.1.61). Catalysed by hydroxymethylbilane synthase: hemC (GO485_25530).
* Hydroxymethylbilane <=> Uroporphyrinogen III. Hydroxymethylbilane <=> Uroporphyrinogen III + H2O (R03165, EC 4.2.1.75). Catalysed by uroporphyrinogen-III synthase: GO485_25535.
* Uroporphyrinogen III <=> Precorrin 2. 2 S-Adenosyl-L-methionine + Uroporphyrinogen III <=> 2 S-Adenosyl-L-homocysteine + Precorrin 2 (R03194, EC 2.1.1.107). Catalysed by uroporphyrin-III C-methyltransferase: cobA (GO485_24180); uroporphyrin-III C-methyltransferase: GO485_25540.
* Isocitrate <=> Glyoxylate. Isocitrate <=> Succinate + Glyoxylate (R00479, EC 4.1.3.1). Catalysed by isocitrate/methylisocitrate lyase: aceA.
* 3-Phospho-D-glycerate <=> 3-Phosphonooxypyruvate. 3-Phospho-D-glycerate + NAD+ <=> 3-Phosphonooxypyruvate + NADH + H+ (R01513, EC 1.1.1.95). Catalysed by D-3-phosphoglycerate dehydrogenase / 2-oxoglutarate reductase: GO485_14780.
* Glycerone phosphate <=> Methylglyoxal. Glycerone phosphate <=> Methylglyoxal + Orthophosphate (R01016, EC 4.2.3.3). Catalysed by methylglyoxal synthase: GO485_10850.
* D-Fructose 6-phosphate <=> D-Fructose 1,6-bisphosphate. Diphosphate + D-Fructose 6-phosphate <=> Orthophosphate + D-Fructose 1,6-bisphosphate (R00764, EC 2.7.1.90). Catalysed by ATP-dependent phosphofructokinase / diphosphate-dependent phosphofructokinase: GO485_02390, GO485_13020.
* D-Ribose 5-phosphate <=> 5-Phospho-alpha-D-ribose 1-diphosphate. ATP + D-Ribose 5-phosphate <=> AMP + 5-Phospho-alpha-D-ribose 1-diphosphate (R01049, EC 2.7.6.1). Catalysed by ribose-phosphate pyrophosphokinase: prs (GO485_00840), prs (GO485_05530), prs (GO485_18510).
* L-Serine <=> O-Acetyl-L-serine. L-Serine + Acetyl-CoA <=> O-Acetyl-L-serine + CoA (R00586, EC 2.3.1.30). Catalysed by serine O-acetyltransferase: GO485_05135, GO485_23900, cysE (GO485_26805).
* Hydrogen sulfide + O-Acetyl-L-serine <=> Acetate + L-Cysteine. O-Acetyl-L-serine + Hydrogen sulfide <=> L-Cysteine + Acetate (R00897, EC 2.5.1.47). Catalysed by cysteine synthase: cysK (GO485_12800).
* L-Serine <=> 5,10-Methylenetetrahydromethanopterin. L-Serine + 5,6,7,8-Tetrahydromethanopterin <=> 5,10-Methylenetetrahydromethanopterin + Glycine + H2O (R09099, EC 2.1.2.1). Catalysed by glycine hydroxymethyltransferase: GO485_24725.
* 2-Phospho-D-glycerate <=> 3-Phospho-D-glycerate (R01518, EC 5.4.2.11). Catalysed by 2,3-bisphosphoglycerate-dependent phosphoglycerate mutase: gpmA (GO485_17490); 2,3-bisphosphoglycerate-dependent phosphoglycerate mutase: GO485_20360.
* alpha-D-Glucose 6-phosphate <=> beta-D-Fructose 6-phosphate (R02740, EC 5.3.1.9). Catalysed by glucose-6-phosphate isomerase: GO485_09185.
* Homogentisate <=> 4-Maleylacetoacetate. Homogentisate + Oxygen <=> 4-Maleylacetoacetate (R02519, EC 1.13.11.5). Catalysed by homogentisate 1,2-dioxygenase: GO485_03285.
* 4-Maleylacetoacetate <=> 4-Fumarylacetoacetate (R03181, EC 5.2.1.2). Catalysed by maleylacetoacetate isomerase: maiA (GO485_07465).
* 3-Fumarylpyruvate <=> Fumarate + Pyruvate. 3-Fumarylpyruvate + H2O <=> Fumarate + Pyruvate (R01085, EC 3.7.1.20). Catalysed by fumarylpyruvate hydrolase: GO485_08140.
* 4-Hydroxybenzoate <=> Phenol. 4-Hydroxybenzoate <=> Phenol + CO2 (R01238, EC 4.1.1.61). Catalysed by flavin prenyltransferase: GO485_15225.
* 3,4-Dihydroxybenzoate <=> 3-Carboxy-cis,cis-muconate. 3,4-Dihydroxybenzoate + Oxygen <=> 3-Carboxy-cis,cis-muconate (R01631, EC 1.13.11.3). Catalysed by protocatechuate 3,4-dioxygenase, alpha subunit: GO485_27750; protocatechuate 3,4-dioxygenase, beta subunit: pcaH (GO485_27755).
* Formate <=> CO2. Formate + NAD+ <=> H+ + CO2 + NADH (R00519, EC 1.17.1.9). Catalysed by formate dehydrogenase major subunit: GO485_18840, fdnG (GO485_28585); formate dehydrogenase iron-sulfur subunit: GO485_18845, fdxH (GO485_28580); formate dehydrogenase subunit delta: GO485_18835; formate dehydrogenase subunit gamma: GO485_18850, GO485_28575.
* 4-Hydroxybenzoate <=> 3,4-Dihydroxybenzoate. 4-Hydroxybenzoate + Oxygen + NADPH + H+ <=> 3,4-Dihydroxybenzoate + NADP+ + H2O (R01298, EC 1.14.13.2). Catalysed by p-hydroxybenzoate 3-monooxygenase: GO485_27770.
* Formaldehyde <=> S-(Hydroxymethyl)glutathione. Glutathione + Formaldehyde <=> S-(Hydroxymethyl)glutathione (R06982, EC 4.4.1.22). Catalysed by S-(hydroxymethyl)glutathione synthase: gfa (GO485_25000).
* S-(Hydroxymethyl)glutathione <=> S-Formylglutathione. S-(Hydroxymethyl)glutathione + NAD+ <=> S-Formylglutathione + NADH + H+ (R06983, EC 1.1.1.284). Catalysed by S-(hydroxymethyl)glutathione dehydrogenase / alcohol dehydrogenase: GO485_20475, GO485_24995.
* S-Formylglutathione <=> Formate. S-Formylglutathione + H2O <=> Formate + Glutathione (R00527, EC 3.1.2.12). Catalysed by S-formylglutathione hydrolase: fghA (GO485_05275).
* 4-Cresol <=> 4-Hydroxybenzaldehyde. 4-Cresol + 4 Oxidized azurin + H2O <=> 4-Hydroxybenzaldehyde + 4 Reduced azurin + 4 H+ (R02675, EC 1.17.9.1). Catalysed by 4-cresol dehydrogenase (hydroxylating) flavoprotein subunit: GO485_01200.
* D-Gluconic acid <=> 6-Phospho-D-gluconate. ATP + D-Gluconic acid <=> ADP + 6-Phospho-D-gluconate (R01737, EC 2.7.1.12). Catalysed by gluconokinase: GO485_27440.
* D-Gluconic acid <=> 2-Keto-D-gluconic acid. D-Gluconic acid + FAD <=> 2-Keto-D-gluconic acid + FADH2 (R01741, EC 1.1.99.3). Catalysed by gluconate 2-dehydrogenase alpha chain: GO485_24570; gluconate 2-dehydrogenase gamma chain: GO485_24565; gluconate 2-dehydrogenase (acceptor) , cytochrome c subunit: GO485_24575.
* L-Aspartate 4-semialdehyde <=> (2S,4S)-4-Hydroxy-2,3,4,5-tetrahydrodipicolinate. L-Aspartate 4-semialdehyde + Pyruvate <=> (2S,4S)-4-Hydroxy-2,3,4,5-tetrahydrodipicolinate + H2O (R10147, EC 4.3.3.7). Catalysed by 4-hydroxy-tetrahydrodipicolinate synthase: GO485_08835.
* (2S,3S)-2-Acetamido-3-hydroxy-4-aminobutyrate <=> 4-Amino-L-allothreonine. (2S,3S)-2-Acetamido-3-hydroxy-4-aminobutyrate + H2O <=> 4-Amino-L-allothreonine + Acetate (R13639, EC 3.5.1.125). Catalysed by N2-acetyl-L-2,4-diaminobutanoate deacetylase: GO485_28205.
* Pimeloyl-CoA <=> 6-Carboxyhex-2-enoyl-CoA. Pimeloyl-CoA + NAD+ <=> 6-Carboxyhex-2-enoyl-CoA + NADH + H+ (R05311, EC 1.3.1.62). Catalysed by pimeloyl-CoA dehydrogenase large subunit: GO485_29390; pimeloyl-CoA dehydrogenase small subunit: GO485_29395.
* 3-Hydroxypimeloyl-CoA <=> 3-Oxopimeloyl-CoA. 3-Hydroxypimeloyl-CoA + NAD+ <=> 3-Oxopimeloyl-CoA + NADH + H+ (R05305, EC 1.1.1.35). Catalysed by 3-hydroxyacyl-CoA dehydrogenase: GO485_01285, GO485_18790.
* 3-Oxopimeloyl-CoA <=> Glutaryl-CoA. 3-Oxopimeloyl-CoA + CoA <=> Glutaryl-CoA + Acetyl-CoA (R05586, EC 2.3.1.16). Catalysed by acetyl-CoA acyltransferase: GO485_18795.
* Xanthine <=> Urate. Xanthine + NAD+ + H2O <=> Urate + NADH + H+ (R02103, EC 1.17.1.4). Catalysed by xanthine dehydrogenase YagR molybdenum-binding subunit: GO485_11125, GO485_11220, GO485_29345; xanthine dehydrogenase YagS FAD-binding subunit: GO485_11120, GO485_11225, GO485_29340; xanthine dehydrogenase small subunit: xdhA (GO485_21260); xanthine dehydrogenase large subunit: xdhB (GO485_21265); xanthine dehydrogenase YagT iron-sulfur-binding subunit: GO485_05340, GO485_11115, paoA (GO485_11230), GO485_29335.
* 5-Hydroxyisourate <=> 5-Hydroxy-2-oxo-4-ureido-2,5-dihydro-1H-imidazole-5-carboxylate. 5-Hydroxyisourate + H2O <=> 5-Hydroxy-2-oxo-4-ureido-2,5-dihydro-1H-imidazole-5-carboxylate (R06601, EC 3.5.2.17). Catalysed by 5-hydroxyisourate hydrolase: uraH (GO485_21245).
* (S)-Allantoin <=> Allantoate. (S)-Allantoin + H2O <=> Allantoate (R02425, EC 3.5.2.5). Catalysed by allantoinase: puuE (GO485_21255).
* Urea <=> HCO3- + Ammonia. Urea + 2 H2O <=> HCO3- + 2 Ammonia (R13420, EC 3.5.1.5). Catalysed by urease subunit alpha: ureC (GO485_28125); urease subunit beta: GO485_28120; urease subunit gamma: GO485_28115.
* Ammonia <=> L-Glutamine. ATP + L-Glutamate + Ammonia <=> ADP + Orthophosphate + L-Glutamine (R00253, EC 6.3.1.2). Catalysed by glutamine synthetase: GO485_13130.
* Acrylic acid <=> Acrylamide. Acrylic acid + Ammonia <=> Acrylamide + H2O (R05551, EC 3.5.1.4). Catalysed by amidase: GO485_06295.
* 3-Oxoadipate <=> 3-Oxoadipyl-CoA. Succinyl-CoA + 3-Oxoadipate <=> Succinate + 3-Oxoadipyl-CoA (R02990, EC 2.8.3.6). Catalysed by 3-oxoadipate CoA-transferase, alpha subunit: GO485_27685; 3-oxoadipate CoA-transferase, beta subunit: GO485_27690.
* Anthranilate <=> Anthraniloyl-CoA. ATP + Anthranilate + CoA <=> AMP + Diphosphate + Anthraniloyl-CoA (R00982, EC 6.2.1.32). Catalysed by 2-aminobenzoate-CoA ligase: GO485_23720.
* Anthraniloyl-CoA <=> 2-Amino-5-oxocyclohex-1-enecarbonyl-CoA. Anthraniloyl-CoA + Oxygen + 2 NADH + 2 H+ <=> 2-Amino-5-oxocyclohex-1-enecarbonyl-CoA + H2O + 2 NAD+ (R03998, EC 1.14.13.40). Catalysed by anthraniloyl-CoA monooxygenase: GO485_23725.
* Anthraniloyl-CoA <=> 2-Amino-5-oxocyclohex-1-enecarbonyl-CoA. Anthraniloyl-CoA + Oxygen + 2 NADPH + 2 H+ <=> 2-Amino-5-oxocyclohex-1-enecarbonyl-CoA + H2O + 2 NADP+ (R03999, EC 1.14.13.40). Catalysed by anthraniloyl-CoA monooxygenase: GO485_23725.
* Thiosulfate <=> Sulfite. Thiosulfate + Cyanide ion <=> Sulfite + Thiocyanate (R01931, EC 2.8.1.1). Catalysed by thiosulfate/3-mercaptopyruvate sulfurtransferase: GO485_20535.
* Thiosulfate <=> Hydrogen sulfide. Thiosulfate + Menaquinol <=> Sulfite + Hydrogen sulfide + Menaquinone (R10149, EC 1.8.5.5). Catalysed by thiosulfate reductase / polysulfide reductase chain A: GO485_03455.
* Thiosulfate <=> Tetrathionate. Tetrathionate + 2 e- <=> 2 Thiosulfate (R10150). Catalysed by tetrathionate reductase subunit B: GO485_03460.
* Parapyruvate <=> Pyruvate. Parapyruvate <=> 2 Pyruvate (R00008, EC 4.1.3.17). Catalysed by 4-hydroxy-4-methyl-2-oxoglutarate aldolase: GO485_03175, ligK (GO485_19025).
* D-Glucose 1-phosphate <=> UDP-glucose. UTP + D-Glucose 1-phosphate <=> Diphosphate + UDP-glucose (R00289, EC 2.7.7.9). Catalysed by UTP--glucose-1-phosphate uridylyltransferase: galU (GO485_04370); UTP---glucose-1-phosphate uridylyltransferase: GO485_23890.
* 4-Carboxy-4-hydroxy-2-oxoadipate <=> Pyruvate + Oxaloacetate. 4-Carboxy-4-hydroxy-2-oxoadipate <=> Oxaloacetate + Pyruvate (R00350, EC 4.1.3.17). Catalysed by 4-hydroxy-4-methyl-2-oxoglutarate aldolase: GO485_03175, ligK.
* O-Phospho-L-serine <=> L-Serine. O-Phospho-L-serine + H2O <=> L-Serine + Orthophosphate (R00582, EC 3.1.3.3). Catalysed by phosphoserine phosphatase: serB (GO485_29705).
* (R)-Lactate <=> Pyruvate. (R)-Lactate + NAD+ <=> Pyruvate + NADH + H+ (R00704, EC 1.1.1.28). Catalysed by D-lactate dehydrogenase: GO485_01905.
* Ethanol <=> Acetaldehyde. Ethanol + NADP+ <=> Acetaldehyde + NADPH + H+ (R00746, EC 1.1.1.2). Catalysed by alcohol dehydrogenase (NADP+): GO485_02275.
* Ethanol <=> Acetaldehyde. Ethanol + NAD+ <=> Acetaldehyde + NADH + H+ (R00754, EC 1.1.1.1). Catalysed by S-(hydroxymethyl)glutathione dehydrogenase / alcohol dehydrogenase: GO485_20475, GO485_24995; alcohol dehydrogenase, propanol-preferring: GO485_02105.
* D-Fructose 1-phosphate <=> Glycerone phosphate. D-Fructose 1-phosphate <=> Glycerone phosphate + D-Glyceraldehyde (R02568, EC 4.1.2.13). Catalysed by fructose-bisphosphate aldolase, class II: GO485_12885.
* alpha-D-Glucose <=> beta-D-Glucose (R01602, EC 5.1.3.3). Catalysed by aldose 1-epimerase: GO485_05475, GO485_05785, GO485_12660.
* beta-D-Glucose <=> D-Glucono-1,5-lactone. beta-D-Glucose + NAD+ <=> D-Glucono-1,5-lactone + NADH + H+ (R01520, EC 1.1.1.47). Catalysed by glucose 1-dehydrogenase: GO485_22695.
* D-Glucono-1,5-lactone <=> D-Gluconic acid. D-Glucono-1,5-lactone + H2O <=> D-Gluconic acid (R01519, EC 3.1.1.17). Catalysed by gluconolactonase: GO485_25490.
* beta-D-Glucose <=> D-Glucono-1,5-lactone. beta-D-Glucose + NADP+ <=> D-Glucono-1,5-lactone + NADPH + H+ (R01521, EC 1.1.1.47). Catalysed by glucose 1-dehydrogenase: GO485_22695.
* beta-D-Glucose <=> beta-D-Glucose 6-phosphate. ATP + beta-D-Glucose <=> ADP + beta-D-Glucose 6-phosphate (R01600, EC 2.7.1.2). Catalysed by glucokinase: GO485_10425, GO485_22060.
* alpha-D-Glucose <=> alpha-D-Glucose 6-phosphate. ATP + alpha-D-Glucose <=> ADP + alpha-D-Glucose 6-phosphate (R01786, EC 2.7.1.2). Catalysed by glucokinase: GO485_10425, GO485_22060.
* D-Glucose 1-phosphate <=> alpha-D-Glucose 6-phosphate (R00959, EC 5.4.2.2). Catalysed by phosphoglucomutase: GO485_10480; phosphomannomutase / phosphoglucomutase: GO485_11760.
* Butanoyl-CoA <=> Crotonoyl-CoA. Butanoyl-CoA + FAD <=> FADH2 + Crotonoyl-CoA (R01175, EC 1.3.8.1). Catalysed by butyryl-CoA dehydrogenase: GO485_15265.
* Benzoyl phosphate <=> Benzoate. Benzoyl phosphate + H2O <=> Benzoate + Orthophosphate (R01421, EC 3.6.1.7). Catalysed by acylphosphatase: GO485_15870.
* Pyridoxine <=> Pyridoxal. Pyridoxine + NADP+ <=> Pyridoxal + NADPH + H+ (R01708, EC 1.1.1.65). Catalysed by pyridoxine 4-dehydrogenase: GO485_24300.
* L-Homoserine <=> O-Phospho-L-homoserine. ATP + L-Homoserine <=> ADP + O-Phospho-L-homoserine (R01771, EC 2.7.1.39). Catalysed by homoserine kinase type II: GO485_20495.
* O-Phospho-L-homoserine <=> L-Threonine. O-Phospho-L-homoserine + H2O <=> L-Threonine + Orthophosphate (R01466, EC 4.2.3.1). Catalysed by threonine synthase: GO485_01555.
* L-Threonine <=> Glycine. L-Threonine <=> Glycine + Acetaldehyde (R00751, EC 4.1.2.48). Catalysed by threonine aldolase: ltaE (GO485_07380).
* L-Homoserine <=> L-Aspartate 4-semialdehyde. L-Homoserine + NAD+ <=> L-Aspartate 4-semialdehyde + NADH + H+ (R01773, EC 1.1.1.3). Catalysed by homoserine dehydrogenase: GO485_08345.
* L-Homoserine <=> L-Aspartate 4-semialdehyde. L-Homoserine + NADP+ <=> L-Aspartate 4-semialdehyde + NADPH + H+ (R01775, EC 1.1.1.3). Catalysed by homoserine dehydrogenase: GO485_08345.
* L-Homoserine <=> O-Succinyl-L-homoserine. Succinyl-CoA + L-Homoserine <=> CoA + O-Succinyl-L-homoserine (R01777, EC 2.3.1.46). Catalysed by homoserine O-acetyltransferase/O-succinyltransferase: GO485_19980.
* Pectin <=> Pectate. Pectin + n H2O <=> n Methanol + Pectate (R02362, EC 3.1.1.11). Catalysed by pectinesterase: GO485_11610.
* Pectate <=> 4-(4-Deoxy-alpha-D-gluc-4-enuronosyl)-D-galacturonate. Pectate <=> 4-(4-Deoxy-alpha-D-gluc-4-enuronosyl)-D-galacturonate + Pectate (R02361, EC 4.2.2.2). Catalysed by pectate lyase: GO485_03500, GO485_03510.
* 4-(4-Deoxy-alpha-D-gluc-4-enuronosyl)-D-galacturonate <=> 5-Dehydro-4-deoxy-D-glucuronate. 4-(4-Deoxy-alpha-D-gluc-4-enuronosyl)-D-galacturonate <=> 2 5-Dehydro-4-deoxy-D-glucuronate (R04382, EC 4.2.2.6). Catalysed by oligogalacturonide lyase: GO485_10820.
* L-Rhamnose <=> L-Rhamnulose (R02437, EC 5.3.1.14). Catalysed by L-rhamnose isomerase / sugar isomerase: rhaI (GO485_22160).
* 2,4-Diketo-3-deoxy-L-fuconate <=> (S)-Lactate. 2,4-Diketo-3-deoxy-L-fuconate + H2O <=> (S)-Lactate + Pyruvate (R10691, EC 3.7.1.26). Catalysed by 2,4-didehydro-3-deoxy-L-rhamnonate hydrolase: GO485_12360.
* epsilon-Caprolactone <=> 6-Hydroxyhexanoic acid. epsilon-Caprolactone + H2O <=> 6-Hydroxyhexanoic acid (R03751, EC 3.1.1.17). Catalysed by gluconolactonase: GO485_25490.
* N-Succinyl-LL-2,6-diaminoheptanedioate <=> LL-2,6-Diaminoheptanedioate. N-Succinyl-LL-2,6-diaminoheptanedioate + H2O <=> Succinate + LL-2,6-Diaminoheptanedioate (R02734, EC 3.5.1.18). Catalysed by succinyl-diaminopimelate desuccinylase: dapE (GO485_06785), GO485_21595.
* LL-2,6-Diaminoheptanedioate <=> meso-2,6-Diaminoheptanedioate (R02735, EC 5.1.1.7). Catalysed by diaminopimelate epimerase: dapF (GO485_17630).
* meso-2,6-Diaminoheptanedioate <=> L-Lysine. meso-2,6-Diaminoheptanedioate <=> L-Lysine + CO2 (R00451, EC 4.1.1.20). Catalysed by diaminopimelate decarboxylase: GO485_16915, lysA (GO485_18410).
* 4-Hydroxy-3-methoxy-benzaldehyde <=> Vanillate. 4-Hydroxy-3-methoxy-benzaldehyde + NAD+ + H2O <=> Vanillate + NADH + H+ (R05699, EC 1.2.1.67). Catalysed by vanillin dehydrogenase: GO485_00005.
* Vanillate <=> 3,4-Dihydroxybenzoate. Vanillate + Oxygen + NADH + H+ <=> 3,4-Dihydroxybenzoate + NAD+ + H2O + Formaldehyde (R05274, EC 1.14.13.82). Catalysed by vanillate monooxygenase: GO485_27725; vanillate monooxygenase ferredoxin subunit: GO485_27730.
* L-Fuculose <=> L-Fuculose 1-phosphate. ATP + L-Fuculose <=> ADP + L-Fuculose 1-phosphate (R03241, EC 2.7.1.51). Catalysed by L-fuculokinase: GO485_22125.
* 2-Carboxy-2,5-dihydro-5-oxofuran-2-acetate <=> 3-Carboxy-cis,cis-muconate (R03307, EC 5.5.1.2). Catalysed by 3-carboxy-cis,cis-muconate cycloisomerase: pcaB (GO485_27745).
* 2-Carboxy-2,5-dihydro-5-oxofuran-2-acetate <=> 2-Oxo-2,3-dihydrofuran-5-acetate. 2-Carboxy-2,5-dihydro-5-oxofuran-2-acetate <=> 2-Oxo-2,3-dihydrofuran-5-acetate + CO2 (R03470, EC 4.1.1.44). Catalysed by 4-carboxymuconolactone decarboxylase: GO485_12350.
* 3-Hydroxy-3-(4-methylpent-3-en-1-yl)glutaryl-CoA <=> 7-Methyl-3-oxo-6-octenoyl-CoA. 3-Hydroxy-3-(4-methylpent-3-en-1-yl)glutaryl-CoA <=> 7-Methyl-3-oxo-6-octenoyl-CoA + Acetate (R08090, EC 4.1.3.4). Catalysed by hydroxymethylglutaryl-CoA lyase: GO485_15440.
* 7-Methyl-3-oxo-6-octenoyl-CoA <=> 5-Methylhex-4-enoyl-CoA + Acetyl-CoA. 7-Methyl-3-oxo-6-octenoyl-CoA + CoA <=> 5-Methylhex-4-enoyl-CoA + Acetyl-CoA (R08091, EC 2.3.1.16). Catalysed by acetyl-CoA acyltransferase: GO485_18795.
* 5-Methyl-3-oxo-4-hexenoyl-CoA <=> 3-Methylcrotonyl-CoA. 5-Methyl-3-oxo-4-hexenoyl-CoA + CoA <=> 3-Methylcrotonyl-CoA + Acetyl-CoA (R08095, EC 2.3.1.16). Catalysed by acetyl-CoA acyltransferase: GO485_18795.
* O-Phospho-L-serine <=> 3-Phosphonooxypyruvate. O-Phospho-L-serine + 2-Oxoglutarate <=> 3-Phosphonooxypyruvate + L-Glutamate (R04173, EC 2.6.1.52). Catalysed by phosphoserine aminotransferase: serC (GO485_23250).
* 2,3,4,5-Tetrahydrodipicolinate <=> (2S,4S)-4-Hydroxy-2,3,4,5-tetrahydrodipicolinate. 2,3,4,5-Tetrahydrodipicolinate + NAD+ + H2O <=> (2S,4S)-4-Hydroxy-2,3,4,5-tetrahydrodipicolinate + NADH + H+ (R04198, EC 1.17.1.8). Catalysed by 4-hydroxy-tetrahydrodipicolinate reductase: dapB (GO485_13560).
* 2,3,4,5-Tetrahydrodipicolinate <=> (2S,4S)-4-Hydroxy-2,3,4,5-tetrahydrodipicolinate. 2,3,4,5-Tetrahydrodipicolinate + NADP+ + H2O <=> (2S,4S)-4-Hydroxy-2,3,4,5-tetrahydrodipicolinate + NADPH + H+ (R04199, EC 1.17.1.8). Catalysed by 4-hydroxy-tetrahydrodipicolinate reductase: dapB.
* Protoanemonin <=> cis-Acetylacrylate. Protoanemonin + H2O <=> cis-Acetylacrylate (R05510, EC 3.1.1.45). Catalysed by carboxymethylenebutenolidase: GO485_20510.
* 2,3,4,5-Tetrahydrodipicolinate <=> N-Succinyl-2-L-amino-6-oxoheptanedioate. Succinyl-CoA + 2,3,4,5-Tetrahydrodipicolinate + H2O <=> CoA + N-Succinyl-2-L-amino-6-oxoheptanedioate (R04365, EC 2.3.1.117). Catalysed by 2,3,4,5-tetrahydropyridine-2,6-dicarboxylate N-succinyltransferase: dapD (GO485_06755).
* N-Succinyl-LL-2,6-diaminoheptanedioate <=> N-Succinyl-2-L-amino-6-oxoheptanedioate. N-Succinyl-LL-2,6-diaminoheptanedioate + 2-Oxoglutarate <=> N-Succinyl-2-L-amino-6-oxoheptanedioate + L-Glutamate (R04475, EC 2.6.1.17). Catalysed by N-succinyldiaminopimelate aminotransferase: GO485_06750.
* 4-Carboxy-4-hydroxy-2-oxoadipate <=> (1E,3E)-4-Hydroxybuta-1,3-diene-1,2,4-tricarboxylate. 4-Carboxy-4-hydroxy-2-oxoadipate <=> (1E)-4-Oxobut-1-ene-1,2,4-tricarboxylate + H2O (R04478, EC 4.2.1.83). Catalysed by 4-oxalmesaconate hydratase: GO485_19020.
* (1E,3E)-4-Hydroxybuta-1,3-diene-1,2,4-tricarboxylate <=> (1E)-4-Oxobut-1-ene-1,2,4-tricarboxylate. (1E)-4-Oxobut-1-ene-1,2,4-tricarboxylate <=> (1E,3E)-4-Hydroxybuta-1,3-diene-1,2,4-tricarboxylate (R07839, EC 5.3.2.8). Catalysed by 4-oxalomesaconate tautomerase: GO485_19015.
* cis-4-Carboxymethylenebut-2-en-4-olide <=> 2-Maleylacetate. cis-4-Carboxymethylenebut-2-en-4-olide + H2O <=> 2-Maleylacetate (R03893, EC 3.1.1.45). Catalysed by carboxymethylenebutenolidase: GO485_20510.
* Ethanol <=> Acetaldehyde. Ethanol + 2 Ferricytochrome c <=> 2 Ferrocytochrome c + Acetaldehyde + 2 H+ (R05198, EC 1.1.2.8). Catalysed by alcohol dehydrogenase (cytochrome c): GO485_14335.
* 2-Chloroethanol <=> Chloroacetaldehyde. 2-Chloroethanol + 2 Ferricytochrome c <=> Chloroacetaldehyde + 2 Ferrocytochrome c + 2 H+ (R05285, EC 1.1.2.8). Catalysed by alcohol dehydrogenase (cytochrome c): GO485_14335.
* Chloroacetaldehyde <=> Chloroacetic acid. Chloroacetaldehyde + NAD+ + H2O <=> Chloroacetic acid + NADH + H+ (R05286, EC 1.2.1.3). Catalysed by aldehyde dehydrogenase (NAD+): GO485_21460, GO485_24325.
* Chloroacetic acid <=> Glycolate. Chloroacetic acid + H2O <=> Glycolate + Hydrochloric acid (R05287, EC 3.8.1.2). Catalysed by 2-haloacid dehalogenase: GO485_02500.
* trans-3-Chloro-2-propene-1-ol <=> trans-3-Chloroallyl aldehyde. trans-3-Chloro-2-propene-1-ol + NAD+ <=> trans-3-Chloroallyl aldehyde + NADH + H+ (R05233, EC 1.1.1.1). Catalysed by S-(hydroxymethyl)glutathione dehydrogenase / alcohol dehydrogenase: GO485_20475, GO485_24995; alcohol dehydrogenase, propanol-preferring: GO485_02105.
* trans-3-Chloroallyl aldehyde <=> trans-3-Chloroacrylic acid. trans-3-Chloroallyl aldehyde + H2O <=> trans-3-Chloroacrylic acid + 2 H+ (R05237, EC 1.2.1.3). Catalysed by aldehyde dehydrogenase (NAD+): GO485_21460, GO485_24325.
* cis-3-Chloro-2-propene-1-ol <=> cis-3-Chloroallyl aldehyde. cis-3-Chloro-2-propene-1-ol + NAD+ <=> cis-3-Chloroallyl aldehyde + NADH + H+ (R05234, EC 1.1.1.1). Catalysed by S-(hydroxymethyl)glutathione dehydrogenase / alcohol dehydrogenase: GO485_20475, GO485_24995; alcohol dehydrogenase, propanol-preferring: GO485_02105.
* cis-3-Chloroallyl aldehyde <=> cis-3-Chloroacrylic acid. cis-3-Chloroallyl aldehyde + H2O <=> cis-3-Chloroacrylic acid + 2 H+ (R05238, EC 1.2.1.3). Catalysed by aldehyde dehydrogenase (NAD+): GO485_21460, GO485_24325.
* Benzoylacetyl-CoA <=> Benzoyl-CoA. Benzoylacetyl-CoA + CoA <=> Benzoyl-CoA + Acetyl-CoA (R05506, EC 2.3.1.16). Catalysed by acetyl-CoA acyltransferase: GO485_18795.
* Lactoyl-CoA <=> (S)-Lactate. Lactoyl-CoA + Acetate <=> (S)-Lactate + Acetyl-CoA (R05508, EC 2.8.3.1). Catalysed by propionate CoA-transferase: GO485_09655.
* cis-2-Chloro-4-carboxymethylenebut-2-en-1,4-olide <=> 2-Chloromaleylacetate. cis-2-Chloro-4-carboxymethylenebut-2-en-1,4-olide + H2O <=> 2-Chloromaleylacetate (R05511, EC 3.1.1.45). Catalysed by carboxymethylenebutenolidase: GO485_20510.
* trans-4-Carboxymethylenebut-2-en-4-olide <=> 2-Maleylacetate. trans-4-Carboxymethylenebut-2-en-4-olide + H2O <=> 2-Maleylacetate (R06838, EC 3.1.1.45). Catalysed by carboxymethylenebutenolidase: GO485_20510.
* Ferulate <=> Feruloyl-CoA. Ferulate + CoA + ATP <=> Feruloyl-CoA + Products of ATP breakdown (R05744, EC 6.2.1.34). Catalysed by trans-feruloyl-CoA synthase: GO485_00010.
* 2,5-Dichloro-carboxymethylenebut-2-en-4-olide <=> 2,5-Dichloro-4-oxohex-2-enedioate. 2,5-Dichloro-carboxymethylenebut-2-en-4-olide + H2O <=> 2,5-Dichloro-4-oxohex-2-enedioate (R06835, EC 3.1.1.45). Catalysed by carboxymethylenebutenolidase: GO485_20510.
* 1-Hydroxymethylnaphthalene <=> 1-Naphthaldehyde. 1-Hydroxymethylnaphthalene + NAD+ <=> 1-Naphthaldehyde + NADH + H+ (R06917, EC 1.1.1.1). Catalysed by S-(hydroxymethyl)glutathione dehydrogenase / alcohol dehydrogenase: GO485_20475, GO485_24995; alcohol dehydrogenase, propanol-preferring: GO485_02105.
* (2-Naphthyl)methanol <=> 2-Naphthaldehyde. (2-Naphthyl)methanol + NAD+ <=> 2-Naphthaldehyde + NADH + H+ (R06927, EC 1.1.1.1). Catalysed by S-(hydroxymethyl)glutathione dehydrogenase / alcohol dehydrogenase: GO485_20475, GO485_24995; alcohol dehydrogenase, propanol-preferring: GO485_02105.
* 2-Phenylacetamide <=> Phenylacetic acid. 2-Phenylacetamide + H2O <=> Phenylacetic acid + Ammonia (R02540, EC 3.5.1.4). Catalysed by amidase: GO485_06295.
* Benzamide <=> Benzoate. Benzamide + H2O <=> Benzoate + Ammonia (R05590, EC 3.5.1.4). Catalysed by amidase: GO485_06295.
* Trinitrotoluene <=> 4-Hydroxylamino-2,6-dinitrotoluene. Trinitrotoluene + 2 NADPH + 2 H+ <=> 4-Hydroxylamino-2,6-dinitrotoluene + 2 NADP+ + H2O (R08014, EC 1.-.-.-). Catalysed by nitroreductase / dihydropteridine reductase: nfsB (GO485_00725); N-ethylmaleimide reductase: GO485_12710.
* Trinitrotoluene <=> 4-Hydroxylamino-2,6-dinitrotoluene. Trinitrotoluene + 2 NADH + 2 H+ <=> 4-Hydroxylamino-2,6-dinitrotoluene + 2 NAD+ + H2O (R08017, EC 1.-.-.-). Catalysed by nitroreductase / dihydropteridine reductase: nfsB; N-ethylmaleimide reductase: GO485_12710.
* Trinitrotoluene <=> 2-Hydroxylamino-4,6-dinitrotoluene. Trinitrotoluene + 2 NADH + 2 H+ <=> 2-Hydroxylamino-4,6-dinitrotoluene + 2 NAD+ + H2O (R08042, EC 1.-.-.-). Catalysed by nitroreductase / dihydropteridine reductase: nfsB; N-ethylmaleimide reductase: GO485_12710.
* 5-Fluoromuconolactone <=> 2-Maleylacetate. 5-Fluoromuconolactone + H2O <=> 2-Maleylacetate + Hydrofluoric acid (R08120, EC 3.1.1.45). Catalysed by carboxymethylenebutenolidase: GO485_20510.
* 4-Fluoromuconolactone <=> 2-Maleylacetate. 4-Fluoromuconolactone + H2O <=> 2-Maleylacetate + Hydrofluoric acid (R08121, EC 3.1.1.45). Catalysed by carboxymethylenebutenolidase: GO485_20510.
* 2,3,5-Trichlorodienelactone <=> 2,3,5-Trichloromaleylacetate. 2,3,5-Trichlorodienelactone + H2O <=> 2,3,5-Trichloromaleylacetate (R09136, EC 3.1.1.45). Catalysed by carboxymethylenebutenolidase: GO485_20510.
* 3-Chloro-2-methyldienelactone <=> 3-Chloro-2-methylmaleylacetate. 3-Chloro-2-methyldienelactone + H2O <=> 3-Chloro-2-methylmaleylacetate (R09220, EC 3.1.1.45). Catalysed by carboxymethylenebutenolidase: GO485_20510.
* 2-Chloro-5-methyl-cis-dienelactone <=> 2-Chloro-5-methylmaleylacetate. 2-Chloro-5-methyl-cis-dienelactone + H2O <=> 2-Chloro-5-methylmaleylacetate (R09222, EC 3.1.1.45). Catalysed by carboxymethylenebutenolidase: GO485_20510.
* Gallate <=> (1E)-4-Oxobut-1-ene-1,2,4-tricarboxylate. Gallate + Oxygen <=> (1E)-4-Oxobut-1-ene-1,2,4-tricarboxylate (R09565, EC 1.13.11.57). Catalysed by gallate dioxygenase: GO485_19000.
* 3-Hydroxyaminophenol <=> Aminohydroquinone (R06988, EC 5.4.4.3). Catalysed by 3-(hydroxyamino)phenol mutase: glnA (GO485_21920).
* 3-Hydroxyaminophenol <=> 4-Aminocatechol (R09284, EC 5.4.4.3). Catalysed by 3-(hydroxyamino)phenol mutase: glnA.
* Methanesulfonic acid <=> Sulfite. Methanesulfonic acid + Reduced FMN + Oxygen <=> FMN + Sulfite + H2O + Formaldehyde (R10206, EC 1.14.14.34, 1.14.14.5). Catalysed by FMN reductase: ssuE (GO485_05125); alkanesulfonate monooxygenase: ssuD (GO485_05115).
* 2,4-Dimethylphenol <=> 4-Hydroxy-3-methylbenzaldehyde. 2,4-Dimethylphenol + 4 Oxidized azurin + H2O <=> 4-Hydroxy-3-methylbenzaldehyde + 4 Reduced azurin + 4 H+ (R11194, EC 1.17.9.1). Catalysed by 4-cresol dehydrogenase (hydroxylating) flavoprotein subunit: GO485_01200.
* 3,24-Dioxocholest-4-en-26-oyl-CoA <=> 3-Oxochol-4-en-24-oyl-CoA. 3,24-Dioxocholest-4-en-26-oyl-CoA + CoA <=> 3-Oxochol-4-en-24-oyl-CoA + Propanoyl-CoA (R13467, EC 2.3.1.16). Catalysed by acetyl-CoA acyltransferase: GO485_18795.
* 3,22-Dioxochol-4-en-24-oyl-CoA <=> 3-Oxopregnene-20-carboxyl-CoA. 3,22-Dioxochol-4-en-24-oyl-CoA + CoA <=> 3-Oxopregnene-20-carboxyl-CoA + Acetyl-CoA (R13471, EC 2.3.1.16). Catalysed by acetyl-CoA acyltransferase: GO485_18795.
* 3-[(3aS,4S,5R,7aS)-5-Hydroxy-7a-methyl-1-oxooctahydro-1H-inden-4-yl]-3-oxopropanoyl-CoA <=> (3aS,4S,5R,7aS)-5-Hydroxy-7a-methyl-1-oxooctahydro-1H-indene-4-carboxyl-CoA + Acetyl-CoA. 3-[(3aS,4S,5R,7aS)-5-Hydroxy-7a-methyl-1-oxooctahydro-1H-inden-4-yl]-3-oxopropanoyl-CoA + CoA <=> (3aS,4S,5R,7aS)-5-Hydroxy-7a-methyl-1-oxooctahydro-1H-indene-4-carboxyl-CoA + Acetyl-CoA (R13479, EC 2.3.1.16). Catalysed by acetyl-CoA acyltransferase: GO485_18795.
* 9-Carboxy-6-methyl-3,7-dioxononanoyl-CoA <=> 7-Carboxy-4-methyl-5-oxoheptanoyl-CoA. 9-Carboxy-6-methyl-3,7-dioxononanoyl-CoA + CoA <=> 7-Carboxy-4-methyl-5-oxoheptanoyl-CoA + Acetyl-CoA (R13483, EC 2.3.1.16). Catalysed by acetyl-CoA acyltransferase: GO485_18795.
* 4-Nitrobenzoate <=> 4-Hydroxylaminobenzoate. 4-Nitrobenzoate + 2 NADPH + 2 H+ <=> 4-Hydroxylaminobenzoate + 2 NADP+ + H2O (R13557, EC 1.7.1.-). Catalysed by 4-nitrobenzoate reductase: GO485_09880.

## Other genes on the map
* GO485_06805: CoA transferase [K01796; EC 5.1.99.4]
* fdx (GO485_07395): ISC system 2Fe-2S type ferredoxin [K04755]
* GO485_29925: p-hydroxycinnamoyl CoA hydratase/lyase [K18383; EC 4.1.2.61]

## Modules complete in this genome
* Pentose phosphate pathway, non-oxidative phase, fructose-6P => ribose-5P (M00007)
* Denitrification, nitrate => nitrogen (M00529)
* Assimilatory nitrate reduction, nitrate => ammonia (M00531)
* Dissimilatory nitrate reduction, nitrate => ammonia (M00530)
* CAM (Crassulacean acid metabolism), dark (M00168)
* Sulfide oxidation, sulfide => sulfur (M00985)
* Methylcitrate cycle (M00982)

## Related pathways
* Glycolysis / Gluconeogenesis; Citrate cycle (TCA cycle); Pentose phosphate pathway; Fructose and mannose metabolism; Ascorbate and aldarate metabolism; Purine metabolism; Glycine, serine and threonine metabolism; Lysine biosynthesis; Lysine degradation; Tyrosine metabolism; Phenylalanine metabolism; Chlorocyclohexane and chlorobenzene degradation; Benzoate degradation; Fluorobenzoate degradation; Inositol phosphate metabolism; Pyruvate metabolism; Toluene degradation; Chloroalkane and chloroalkene degradation; Naphthalene degradation; Aminobenzoate degradation; Glyoxylate and dicarboxylate metabolism; Nitrotoluene degradation; Styrene degradation; Methane metabolism; Carbon fixation by Calvin cycle; Other carbon fixation pathways; Vitamin B6 metabolism; Nicotinate and nicotinamide metabolism; Pinene, camphor and geraniol degradation; Nitrogen metabolism; Sulfur metabolism
